Cardiolipin Biosynthesis CL(i-14:0/i-12:0/i-19:0/i-19:0) (SMP0061893, PW062845)

Organism: Homo sapiens
Category: Disease

Summary
Cardiolipin (CL) is an important component of the inner mitochondrial membrane where it constitutes about 20% of the total lipid composition. It is essential for the optimal function of numerous enzymes that are involved in mitochondrial energy metabolism. (Wikipedia) Cardiolipin biosynthesis occurs mainly in the mitochondria, but there also exists an alternative synthesis route for CDP-diacylglycerol that takes place in the endoplasmic reticulum. This second route may supplement this pathway. All membrane-localized enzymes are coloured dark green in the image. First, dihydroxyacetone phosphate (or glycerone phosphate) from glycolysis is used by the cytosolic enzyme glycerol-3-phosphate dehydrogenase [NAD(+)] to synthesize sn-glycerol 3-phosphate. Second, the mitochondrial outer membrane enzyme glycerol-3-phosphate acyltransferase esterifies an acyl-group to the sn-1 position of sn-glycerol 3-phosphate to form 1-acyl-sn-glycerol 3-phosphate (lysophosphatidic acid or LPA). Third, the enzyme 1-acyl-sn-glycerol-3-phosphate acyltransferase converts LPA into phosphatidic acid (PA or 1,2-diacyl-sn-glycerol 3-phosphate) by esterifying an acyl-group to the sn-2 position of the glycerol backbone. PA is then transferred to the inner mitochondrial membrane to continue cardiolipin synthesis. Fourth, magnesium-dependent phosphatidate cytidylyltransferase catalyzes the conversion of PA into CDP-diacylglycerol. Fifth, CDP-diacylglycerol--glycerol-3-phosphate 3-phosphatidyltransferase synthesizes phosphatidylglycerophosphate (PGP). Sixth, phosphatidylglycerophosphatase and protein-tyrosine phosphatase dephosphorylates PGP to form phosphatidylglycerol (PG). Last, cardiolipin synthase catalyzes the synthesis of cardiolipin by transferring a phosphatidyl group from a second CDP-diacylglycerol to PG. It requires a divalent metal cation cofactor. Newly synthesized cardiolipins undergo remodeling, a process carried out by the enzyme tafazzin. A mutated tafazzin gene disrupts this post-synthetic remodeling and causes Barth syndrome (BTHS), an X-linked human disease (PMID: 16973164). BTHS patients seem to lack acyl specificity and consequently, many potential cardiolipin species can exist (PMID: 16226238).

Steps
1. NADH + Dihydroxyacetone phosphate + Hydrogen Ion => NAD + Glycerol 3-phosphate; catalyst: Glycerol-3-phosphate dehydrogenase [NAD(+)], cytoplasmic (GPD1)
2. Isotetradecanoyl-CoA + Glycerol 3-phosphate => Coenzyme A + LPA(i-14:0/0:0); catalyst: Glycerol-3-phosphate acyltransferase 1, mitochondrial (GPAM)
3. LPA(i-14:0/0:0) + Isododecanoyl-CoA => Coenzyme A + PA(i-14:0/i-12:0); catalyst: 1-acyl-sn-glycerol-3-phosphate acyltransferase epsilon (AGPAT5)
4. PA(i-14:0/i-12:0) + Cytidine triphosphate => CDP-DG(i-14:0/i-12:0) + Pyrophosphate; catalyst: Phosphatidate cytidylyltransferase 2 (CDS2); EC 2.7.7.41
5. CDP-DG(i-14:0/i-12:0) + Glycerol 3-phosphate => Cytidine monophosphate + PGP(i-14:0/i-12:0); catalyst: CDP-diacylglycerol--glycerol-3-phosphate 3-phosphatidyltransferase, mitochondrial (PGS1); EC 2.7.8.5
6. Water + PGP(i-14:0/i-12:0) => PG(i-14:0/i-12:0) + Phosphate; catalyst: Phosphatidylglycerophosphatase and protein-tyrosine phosphatase 1 (PTPMT1)
7. PG(i-14:0/i-12:0) + CDP-DG(i-19:0/i-19:0) => Cytidine monophosphate + CL(i-14:0/i-12:0/i-19:0/i-19:0); catalyst: Cardiolipin synthase (CRLS1)

Linked pathways
Glycolysis via Dihydroxyacetone phosphate

Proteins
Phosphatidate cytidylyltransferase 2 (CDS2, O95674); Cardiolipin synthase (CRLS1, Q9UJA2); CDP-diacylglycerol--glycerol-3-phosphate 3-phosphatidyltransferase, mitochondrial (PGS1, Q32NB8); Glycerol-3-phosphate acyltransferase 1, mitochondrial (GPAM, Q9HCL2); Glycerol-3-phosphate dehydrogenase [NAD(+)], cytoplasmic (GPD1, P21695); Phosphatidylglycerophosphatase and protein-tyrosine phosphatase 1 (PTPMT1, Q8WUK0); 1-acyl-sn-glycerol-3-phosphate acyltransferase epsilon (AGPAT5, Q9NUQ2)

Metabolites
CDP-DG(i-14:0/i-12:0); CDP-DG(i-19:0/i-19:0); CL(i-14:0/i-12:0/i-19:0/i-19:0); Coenzyme A; Cytidine monophosphate; Cytidine triphosphate; Dihydroxyacetone phosphate; Glycerol 3-phosphate; Hydrogen Ion; Isododecanoyl-CoA; Isotetradecanoyl-CoA; LPA(i-14:0/0:0); NAD; NADH; PA(i-14:0/i-12:0); PG(i-14:0/i-12:0); PGP(i-14:0/i-12:0); Phosphate; Pyrophosphate; Water

References
PMID 16678169, PMID 21173190, PMID 22409430, PMID 18238778, PMID 16460752, PMID 24549054, PMID 7772607, PMID 14702039, PMID 17974005